Pathway: Biosynthesis of amino acids - Natronocytophaga cellulosiphila ABcell3
KEGG pathway ncel01230
Organism: Natronocytophaga cellulosiphila ABcell3
The steps and any description are KEGG's general ones. This genome's genes are matched to them by orthology.
Only part of this genome's gene assignments is listed here.
Class: Pathway map

This map presents a modular architecture of the biosynthesis pathways of twenty amino acids, which may be viewed as consisting of the core part and its extensions. The core part is the KEGG module for conversion of three-carbon compounds from glyceraldehyde-3P to pyruvate, together with the pathways around serine and glycine. This KEGG module is the most conserved one in the KEGG MODULE database and is found in almost all the completely sequenced genomes. The extensions are the pathways containing the reaction modules RM001, RM033, RM032, and RM002 for biosynthesis of branched-chain amino acids (left) and basic amino acids (bottom), and the pathways for biosynthesis of histidine and aromatic amino acids (top right). It is interesting to note that the so-called essential amino acids that cannot be synthesized in human and other organisms generally appear in these extensions. Furthermore, the bottom extension of basic amino acids appears to be most divergent containing multiple pathways for lysine biosynthesis and multiple gene sets for arginine biosynthesis.

Reactions:
L-Aspartate => 4-Phospho-L-aspartate. ATP + L-Aspartate <=> ADP + 4-Phospho-L-aspartate (R00480, EC 2.7.2.4). Catalysed by bifunctional aspartokinase / homoserine dehydrogenase 1: thrA (RCC89_00245).
(2S,4S)-4-Hydroxy-2,3,4,5-tetrahydrodipicolinate => 2,3,4,5-Tetrahydrodipicolinate. 2,3,4,5-Tetrahydrodipicolinate + NAD+ + H2O <=> (2S,4S)-4-Hydroxy-2,3,4,5-tetrahydrodipicolinate + NADH + H+ (R04198, EC 1.17.1.8). Catalysed by 4-hydroxy-tetrahydrodipicolinate reductase: dapB (RCC89_16535).
(2S,4S)-4-Hydroxy-2,3,4,5-tetrahydrodipicolinate => 2,3,4,5-Tetrahydrodipicolinate. 2,3,4,5-Tetrahydrodipicolinate + NADP+ + H2O <=> (2S,4S)-4-Hydroxy-2,3,4,5-tetrahydrodipicolinate + NADPH + H+ (R04199, EC 1.17.1.8). Catalysed by 4-hydroxy-tetrahydrodipicolinate reductase: dapB.
L-Aspartate 4-semialdehyde => L-Homoserine. L-Homoserine + NAD+ <=> L-Aspartate 4-semialdehyde + NADH + H+ (R01773, EC 1.1.1.3). Catalysed by bifunctional aspartokinase / homoserine dehydrogenase 1: thrA.
L-Aspartate 4-semialdehyde => L-Homoserine. L-Homoserine + NADP+ <=> L-Aspartate 4-semialdehyde + NADPH + H+ (R01775, EC 1.1.1.3). Catalysed by bifunctional aspartokinase / homoserine dehydrogenase 1: thrA.
L-Citrulline + L-Aspartate => N-(L-Arginino)succinate. ATP + L-Citrulline + L-Aspartate <=> AMP + Diphosphate + N-(L-Arginino)succinate (R01954, EC 6.3.4.5). Catalysed by argininosuccinate synthase: argG (RCC89_06600).
2-Dehydro-3-deoxy-D-arabino-heptonate 7-phosphate => 3-Dehydroquinate. 2-Dehydro-3-deoxy-D-arabino-heptonate 7-phosphate <=> 3-Dehydroquinate + Orthophosphate (R03083, EC 4.2.3.4). Catalysed by 3-dehydroquinate synthase: aroB (RCC89_18775).
Phosphoenolpyruvate => Pyruvate. ATP + Pyruvate <=> ADP + Phosphoenolpyruvate (R00200, EC 2.7.1.40). Catalysed by pyruvate kinase: pyk (RCC89_18110).
D-erythro-1-(Imidazol-4-yl)glycerol 3-phosphate => 3-(Imidazol-4-yl)-2-oxopropyl phosphate. D-erythro-1-(Imidazol-4-yl)glycerol 3-phosphate <=> 3-(Imidazol-4-yl)-2-oxopropyl phosphate + H2O (R03457, EC 4.2.1.19). Catalysed by imidazoleglycerol-phosphate dehydratase / histidinol-phosphatase: hisB (RCC89_17555).
L-Histidinol phosphate => L-Histidinol. L-Histidinol phosphate + H2O <=> L-Histidinol + Orthophosphate (R03013, EC 3.1.3.15). Catalysed by imidazoleglycerol-phosphate dehydratase / histidinol-phosphatase: hisB.
